L_lactis_310 (DriesClose/Validation-PaRMMoSaHN): glyphosate degradation III
Organism: an organism or community that the file does not name
6 reactions and 5 genes.

reaction | equation | compartment | EC | gene rule | PMID
rxn00001_c0: diphosphate phosphohydrolase | H2O + PPi => 2 Phosphate + H+ | cytosol | 3.6.1.1 | MAHDIM_10275 | -
rxn00106_c0: Triphosphate phosphohydrolase | H2O + Triphosphate => PPi + Phosphate + H+ | cytosol | 3.6.1.1 | MAHDIM_10275 | -
rxn00139_c0: AMP:diphosphate phospho-D-ribosyltransferase | PRPP + Adenine => PPi + H+ + AMP | cytosol | 2.4.2.7 | MAHDIM_00525 or MAHDIM_03675 or MAHDIM_08255 | -
rxn00915_c0: GMP:diphosphate 5-phospho-alpha-D-ribosyltransferase | PRPP + Guanine => PPi + H+ + GMP | cytosol | 2.4.2.7 | MAHDIM_00525 or MAHDIM_03675 or MAHDIM_06525 or MAHDIM_08255 | -
rxn03039_c0: 1-(5'-Phosphoribosyl)-5-amino-4-imidazolecarboxamide:pyrophosphate phosphoribosyltransferase | PRPP + 5-Amino-4-imidazolecarboxyamide => PPi + H+ + AICAR | cytosol | 2.4.2.7 | MAHDIM_03675 | -
rxn12778_c0: adenine phosphoribosyltransferase | PPi + H+ + AICAR <=> PRPP + C04051 | cytosol | 2.4.2.7 | MAHDIM_03675 | -